Transport, Outer Membrane Porin in Escherichia coli str. K-12 substr. MG1655 (part 1 of 2)
Subsystem of b2276_del (aarthi31/MetQuest-OLD), a genome-scale metabolic model of Escherichia coli str. K-12 substr. MG1655. It holds 248 reactions and 7 genes.
The model file names no subsystems; reactions are grouped by the subsystem or pathway that their identifiers have in BiGG, VMH, KEGG or MetaCyc, so a group may be only a fragment of its pathway.

- R Propane 1 2 diol [extra_organism] ⇌ R Propane 1 2 diol [periplasm]. R Propane 1 2 diol transport via diffusion extracellular to periplasm, encoded by phoE [b0241] or ompF [b0929] or ompN [b1377] or ompC [b2215].
- S Propane 1 2 diol [extra_organism] ⇌ S Propane 1 2 diol [periplasm]. S Propane 1 2 diol transport via diffusion extracellular to periplasm, encoded by phoE [b0241] or ompF [b0929] or ompN [b1377] or ompC [b2215].
- 2 3 Cyclic AMP [extra_organism] ⇌ 2 3 Cyclic AMP [periplasm]. 23cAMP transport via diffusion extracellular to periplasm, encoded by phoE [b0241] or ompF [b0929] or ompN [b1377] or ompC [b2215].
- 2 3 Cyclic CMP [extra_organism] ⇌ 2 3 Cyclic CMP [periplasm]. 23cCMP transport via diffusion extracellular to periplasm, encoded by phoE [b0241] or ompF [b0929] or ompN [b1377] or ompC [b2215].
- 2 3 Cyclic GMP [extra_organism] ⇌ 2 3 Cyclic GMP [periplasm]. 23cGMP transport via diffusion extracellular to periplasm, encoded by phoE [b0241] or ompF [b0929] or ompN [b1377] or ompC [b2215].
- 2 3 Cyclic UMP [extra_organism] ⇌ 2 3 Cyclic UMP [periplasm]. 23cUMP transport via diffusion extracellular to periplasm, encoded by phoE [b0241] or ompF [b0929] or ompN [b1377] or ompC [b2215].
- 2 3 diaminopropionate [extra_organism] ⇌ 2 3 diaminopropionate [periplasm]. 2 3 diaminopropionate transport via diffusion, encoded by phoE [b0241] or ompF [b0929] or ompN [b1377] or ompC [b2215].
- meso 2 6 Diaminoheptanedioate [extra_organism] ⇌ meso 2 6 Diaminoheptanedioate [periplasm]. meso 2 6 Diaminoheptanedioate transport via diffusion extracellular to periplasm, encoded by phoE [b0241] or ompF [b0929] or ompN [b1377] or ompC [b2215].
- 3 4 Dihydroxyphenylacetaldehyde [extra_organism] ⇌ 3 4 Dihydroxyphenylacetaldehyde [periplasm]. dihydroxyphenylacetaldehyde transport via diffusion extracellular to periplasm, encoded by phoE [b0241] or ompF [b0929] or ompN [b1377] or ompC [b2215].
- 3 AMP [extra_organism] ⇌ 3 AMP [periplasm]. 3AMP transport via diffusion extracellular to periplasm, encoded by phoE [b0241] or ompF [b0929] or ompN [b1377] or ompC [b2215].
- 3 cmp [extra_organism] ⇌ 3 cmp [periplasm]. 3CMP transport via diffusion extracellular to periplasm, encoded by phoE [b0241] or ompF [b0929] or ompN [b1377] or ompC [b2215].
- 3 GMP [extra_organism] ⇌ 3 GMP [periplasm]. 3GMP transport via diffusion extracellular to periplasm, encoded by phoE [b0241] or ompN [b1377] or ompC [b2215] or ompF [b0929].
- L alanine D glutamate meso 2 6 diaminoheptanedioate [extra_organism] ⇌ L alanine D glutamate meso 2 6 diaminoheptanedioate [periplasm]. LalaDgluMdap tripeptide transport via diffusion extracellular to periplasm, encoded by phoE [b0241] or ompF [b0929] or ompN [b1377] or ompC [b2215].
- 3 UMP [extra_organism] ⇌ 3 UMP [periplasm]. 3UMP transport via diffusion extracellular to periplasm, encoded by phoE [b0241] or ompF [b0929] or ompN [b1377] or ompC [b2215].
- 4 Hydroxyphenylacetaldehyde [extra_organism] ⇌ 4 Hydroxyphenylacetaldehyde [periplasm]. 4 hydroxyphenylacetaldehyde transport via diffusion extracellular to periplasm, encoded by phoE [b0241] or ompF [b0929] or ompN [b1377] or ompC [b2215].
- L alanine D glutamate meso 2 6 diaminoheptanedioate D alanine [extra_organism] ⇌ L alanine D glutamate meso 2 6 diaminoheptanedioate D alanine [periplasm]. LalaDgluMdapDala pentapeptide transport via diffusion extracellular to periplasm, encoded by phoE [b0241] or ompF [b0929] or ompN [b1377] or ompC [b2215].
- 5 Dehydro D gluconate [extra_organism] ⇌ 5 Dehydro D gluconate [periplasm]. 5 Dehydro D gluconate transport via diffusion extracellular to periplasm, encoded by phoE [b0241] or ompN [b1377] or ompF [b0929] or ompC [b2215].
- 4 Aminobutanoate [extra_organism] ⇌ 4 Aminobutanoate [periplasm]. 4 aminobutyrate transport via diffusion extracellular to periplasm, encoded by phoE [b0241] or ompF [b0929] or ompN [b1377] or ompC [b2215].
- Acetoacetate [extra_organism] ⇌ Acetoacetate [periplasm]. acetoacetate transport via diffusion extracellular to periplasm, encoded by phoE [b0241] or ompF [b0929] or ompN [b1377] or ompC [b2215].
- Acetaldehyde [extra_organism] ⇌ Acetaldehyde [periplasm]. acetaldehyde transport via diffusion extracellular to periplasm, encoded by phoE [b0241] or ompF [b0929] or ompN [b1377] or ompC [b2215].
- N Acetyl D galactosamine 1 phosphate [extra_organism] ⇌ N Acetyl D galactosamine 1 phosphate [periplasm]. N acetyl D galactosamine 1 phosphate transport via diffusion extracellular to periplasm, encoded by phoE [b0241] or ompF [b0929] or ompN [b1377] or ompC [b2215].
- N Acetyl D galactosamine [extra_organism] ⇌ N Acetyl D galactosamine [periplasm]. N acetyl D galactosamine transport via diffusion extracellular to periplasm, encoded by phoE [b0241] or ompF [b0929] or ompN [b1377] or ompC [b2215].
- N Acetyl D glucosamine 1 phosphate [extra_organism] ⇌ N Acetyl D glucosamine 1 phosphate [periplasm]. N acetyl D glucosamine 1 phosphate transport via diffusion extracellular to periplasm, encoded by phoE [b0241] or ompF [b0929] or ompN [b1377] or ompC [b2215].
- N Acetyl D glucosamine [extra_organism] ⇌ N Acetyl D glucosamine [periplasm]. N Acetyl D glucosamine transport via diffusion extracellular to periplasm, encoded by phoE [b0241] or ompF [b0929] or ompN [b1377] or ompC [b2215].
- N Acetyl D mannosamine [extra_organism] ⇌ N Acetyl D mannosamine [periplasm]. N acetyl D mannosamine transport via diffusion extracellular to periplasm, encoded by ompC [b2215] or phoE [b0241] or ompF [b0929] or ompN [b1377].
- N Acetylmuramate [extra_organism] → N Acetylmuramate [periplasm]. N acetylmuramate transport via diffusion extracellular to periplasm, encoded by phoE [b0241] or ompF [b0929] or ompN [b1377] or ompC [b2215].
- O Acetyl L serine [extra_organism] ⇌ O Acetyl L serine [periplasm]. O Acetyl L serine transport via diffusion extracellular to periplasm, encoded by phoE [b0241] or ompF [b0929] or ompN [b1377] or ompC [b2215].
- Acetate [extra_organism] ⇌ Acetate [periplasm]. Acetate transport via diffusion extracellular to periplasm, encoded by phoE [b0241] or ompF [b0929] or ompN [b1377] or ompC [b2215].
- Adenine [extra_organism] ⇌ Adenine [periplasm]. adenine transport via diffusion extracellular to periplasm, encoded by phoE [b0241] or ompF [b0929] or ompN [b1377] or ompC [b2215].
- Agmatine [extra_organism] ⇌ Agmatine [periplasm]. agmatine transport via diffusion extracellular to periplasm, encoded by phoE [b0241] or ompF [b0929] or ompN [b1377] or ompC [b2215].
- 2 Oxoglutarate [extra_organism] ⇌ 2 Oxoglutarate [periplasm]. alpha ketoglutarate transport via diffusion extracellular to periplasm, encoded by phoE [b0241] or ompF [b0929] or ompN [b1377] or ompC [b2215].
- D Alanyl D alanine [extra_organism] ⇌ D Alanyl D alanine [periplasm]. D alanyl D alanine DalaDala transport via diffusion extracellular to periplasm, encoded by phoE [b0241] or ompF [b0929] or ompN [b1377] or ompC [b2215].
- L Alanine [extra_organism] ⇌ L Alanine [periplasm]. L alanine transport via diffusion extracellular to periplasm, encoded by phoE [b0241] or ompF [b0929] or ompN [b1377] or ompC [b2215].
- Allantoin [extra_organism] ⇌ Allantoin [periplasm]. allantoin transport via diffusion extracellular to periplasm, encoded by phoE [b0241] or ompF [b0929] or ompN [b1377] or ompC [b2215].
- D Allose [extra_organism] ⇌ D Allose [periplasm]. Allose transport via diffusion extracellular to periplasm, encoded by phoE [b0241] or ompF [b0929] or ompN [b1377] or ompC [b2215].
- AMP [extra_organism] ⇌ AMP [periplasm]. AMP transport via diffusion extracellular to periplasm, encoded by ompF [b0929] or ompN [b1377] or ompC [b2215] or phoE [b0241].
- N Acetyl D glucosamine anhydrous N Acetylmuramic acid [extra_organism] ⇌ N Acetyl D glucosamine anhydrous N Acetylmuramic acid [periplasm]. GlcNAc anhMurNAc transport via diffusion extracellular to periplasm, encoded by phoE [b0241] or ompF [b0929] or ompN [b1377] or ompC [b2215].
- L Arabinose [extra_organism] ⇌ L Arabinose [periplasm]. L arabinose transport via diffusion extracellular to periplasm, encoded by phoE [b0241] or ompF [b0929] or ompN [b1377] or ompC [b2215].
- L Arginine [extra_organism] ⇌ L Arginine [periplasm]. L arginine transport via diffusion extracellular to periplasm, encoded by phoE [b0241] or ompF [b0929] or ompN [b1377] or ompC [b2215].
- L Ascorbate [extra_organism] ⇌ L Ascorbate [periplasm]. L ascorbate transport via diffusion extracellular to periplasm, encoded by phoE [b0241] or ompF [b0929] or ompN [b1377] or ompC [b2215].
- L Asparagine [extra_organism] ⇌ L Asparagine [periplasm]. L asparagine transport via diffusion extracellular to periplasm, encoded by phoE [b0241] or ompF [b0929] or ompN [b1377] or ompC [b2215].
- arsenite [extra_organism] ⇌ arsenite [periplasm]. arsenite transport via diffusion extracellular to periplasm, encoded by phoE [b0241] or ompF [b0929] or ompN [b1377] or ompC [b2215].
- L Aspartate [extra_organism] ⇌ L Aspartate [periplasm]. L aspartate transport via diffusion extracellular to periplasm, encoded by phoE [b0241] or ompF [b0929] or ompN [b1377] or ompC [b2215].
- beta Alanine [extra_organism] ⇌ beta Alanine [periplasm]. beta alanine transport via diffusion extracellular to periplasm, encoded by phoE [b0241] or ompF [b0929] or ompN [b1377] or ompC [b2215].
- butanesulfonate [extra_organism] ⇌ butanesulfonate [periplasm]. butanesulfonate transport via diffusion extracellular to periplasm, encoded by phoE [b0241] or ompF [b0929] or ompN [b1377] or ompC [b2215].
- Butyrate n C40 [extra_organism] ⇌ Butyrate n C40 [periplasm]. Butyrate transport via diffusion extracellular to periplasm, encoded by phoE [b0241] or ompF [b0929] or ompN [b1377] or ompC [b2215].
- Calcium [extra_organism] ⇌ Calcium [periplasm]. calcium Ca2 transport via diffusion extracellular to periplasm (EC 3.6.3.8), encoded by phoE [b0241] or ompF [b0929] or ompN [b1377] or ompC [b2215].
- Cadmium [extra_organism] ⇌ Cadmium [periplasm]. cadmium Cd2 transport via diffusion extracellular to periplasm, encoded by phoE [b0241] or ompF [b0929] or ompN [b1377] or ompC [b2215].
- Cys Gly [extra_organism] ⇌ Cys Gly [periplasm]. L Cysteinylglycine transport via diffusion extracellular to periplasm, encoded by phoE [b0241] or ompF [b0929] or ompN [b1377] or ompC [b2215].
- Choline [extra_organism] ⇌ Choline [periplasm]. choline transport via diffusion extracellular to periplasm, encoded by phoE [b0241] or ompF [b0929] or ompN [b1377] or ompC [b2215].
- Citrate [extra_organism] ⇌ Citrate [periplasm]. citrate transport via diffusion extracellular to periplasm, encoded by phoE [b0241] or ompF [b0929] or ompN [b1377] or ompC [b2215].
- Chloride [extra_organism] ⇌ Chloride [periplasm]. chloride Cl 1 transport via diffusion extracellular to periplasm, encoded by phoE [b0241] or ompF [b0929] or ompN [b1377] or ompC [b2215].
- CMP [extra_organism] ⇌ CMP [periplasm]. CMP transport via diffusion extracellular to periplasm, encoded by phoE [b0241] or ompF [b0929] or ompN [b1377] or ompC [b2215].
- CO2 [extra_organism] ⇌ CO2 [periplasm]. CO2 transport via diffusion extracellular to periplasm, encoded by phoE [b0241] or ompF [b0929] or ompN [b1377] or ompC [b2215].
- Co2 [extra_organism] ⇌ Co2 [periplasm]. cobalt Co2 transport via diffusion extracellular to periplasm, encoded by phoE [b0241] or ompF [b0929] or ompN [b1377] or ompC [b2215].
- L Carnitine [extra_organism] ⇌ L Carnitine [periplasm]. L carnitine transport via diffusion extracellular to periplasm, encoded by phoE [b0241] or ompF [b0929] or ompN [b1377] or ompC [b2215].
- Cytosine [extra_organism] ⇌ Cytosine [periplasm]. cytosine transport via diffusion extracellular to periplasm, encoded by phoE [b0241] or ompF [b0929] or ompN [b1377] or ompC [b2215].
- Cu2 [extra_organism] ⇌ Cu2 [periplasm]. copper Cu2 transport via diffusion extracellular to periplasm, encoded by ompC [b2215] or phoE [b0241] or ompF [b0929] or ompN [b1377].
- Cu [extra_organism] ⇌ Cu [periplasm]. copper Cu1 transport via diffusion extracellular to periplasm, encoded by phoE [b0241] or ompF [b0929] or ompN [b1377] or ompC [b2215].
- Hydrogen cyanide CHN [extra_organism] ⇌ Hydrogen cyanide CHN [periplasm]. Cyanide transport via diffusion extracellular to periplasm, encoded by phoE [b0241] or ompF [b0929] or ompN [b1377] or ompC [b2215].
- Cyanate CNO [extra_organism] ⇌ Cyanate CNO [periplasm]. Cyanate transport via diffusion extracellular to periplasm, encoded by phoE [b0241] or ompF [b0929] or ompN [b1377] or ompC [b2215].
- D Cysteine [extra_organism] ⇌ D Cysteine [periplasm]. D cysteine transport via diffusion extracellular to periplasm, encoded by phoE [b0241] or ompF [b0929] or ompN [b1377] or ompC [b2215].
- L Cysteine [extra_organism] ⇌ L Cysteine [periplasm]. L cysteine transport via diffusion extracellular to periplasm, encoded by phoE [b0241] or ompF [b0929] or ompN [b1377] or ompC [b2215].
- Cytidine [extra_organism] ⇌ Cytidine [periplasm]. cytidine transport via diffusion extracellular to periplasm, encoded by phoE [b0241] or ompF [b0929] or ompN [b1377] or ompC [b2215].
- D Alanine [extra_organism] ⇌ D Alanine [periplasm]. D Alanine transport via diffusion extracellular to periplasm, encoded by phoE [b0241] or ompF [b0929] or ompN [b1377] or ompC [b2215].
- dAMP [extra_organism] ⇌ dAMP [periplasm]. dAMP transport via diffusion extracellular to periplasm, encoded by phoE [b0241] or ompF [b0929] or ompN [b1377] or ompC [b2215].
- 1 5 Diaminopentane [extra_organism] ⇌ 1 5 Diaminopentane [periplasm]. 1 5 Diaminopentane transport via diffusion extracellular to periplasm, encoded by phoE [b0241] or ompF [b0929] or ompN [b1377] or ompC [b2215].
- Decanoate n C100 [extra_organism] ⇌ Decanoate n C100 [periplasm]. Decanoate transport via diffusion extracellular to periplasm, encoded by phoE [b0241] or ompF [b0929] or ompN [b1377] or ompC [b2215].
- dCMP [extra_organism] ⇌ dCMP [periplasm]. dCMP transport via diffusion extracellular to periplasm, encoded by phoE [b0241] or ompF [b0929] or ompN [b1377] or ompC [b2215].
- 2 Dehydro 3 deoxy D gluconate [extra_organism] ⇌ 2 Dehydro 3 deoxy D gluconate [periplasm]. 2 dehydro 3 deoxy D gluconate transport via diffusion extracellular to periplasm, encoded by phoE [b0241] or ompF [b0929] or ompN [b1377] or ompC [b2215].
- dGMP [extra_organism] ⇌ dGMP [periplasm]. dGMP transport via diffusion extracellular to periplasm, encoded by phoE [b0241] or ompF [b0929] or ompN [b1377] or ompC [b2215].
- Deoxyguanosine [extra_organism] ⇌ Deoxyguanosine [periplasm]. deoxyguanosine transport via diffusion extracellular to periplasm, encoded by phoE [b0241] or ompF [b0929] or ompN [b1377] or ompC [b2215].
- Dihydroxyacetone [extra_organism] ⇌ Dihydroxyacetone [periplasm]. Dihydroxyacetone transport via diffusion extracellular to periplasm, encoded by phoE [b0241] or ompF [b0929] or ompN [b1377] or ompC [b2215].
- dIMP [extra_organism] ⇌ dIMP [periplasm]. dIMP transport via diffusion extracellular to periplasm, encoded by phoE [b0241] or ompF [b0929] or ompN [b1377] or ompC [b2215].
- Deoxyinosine [extra_organism] ⇌ Deoxyinosine [periplasm]. deoxyinosine transport via diffusion extracellular to periplasm, encoded by phoE [b0241] or ompF [b0929] or ompN [b1377] or ompC [b2215].
- Dimethyl sulfoxide [extra_organism] ⇌ Dimethyl sulfoxide [periplasm]. Dimethyl sulfoxide transport via diffusion extracellular to periplasm, encoded by phoE [b0241] or ompF [b0929] or ompN [b1377] or ompC [b2215].
- Dimethyl sulfide [extra_organism] ⇌ Dimethyl sulfide [periplasm]. Dimethyl sulfide transport via diffusion extracellular to periplasm, encoded by phoE [b0241] or ompF [b0929] or ompN [b1377] or ompC [b2215].
- Dopamine [extra_organism] ⇌ Dopamine [periplasm]. dopamine transport via diffusion extracellular to periplasm, encoded by phoE [b0241] or ompF [b0929] or ompN [b1377] or ompC [b2215].
- D Serine [extra_organism] ⇌ D Serine [periplasm]. D serine transport via diffusion extracellular to periplasm, encoded by phoE [b0241] or ompF [b0929] or ompN [b1377] or ompC [b2215].
- dTMP [extra_organism] ⇌ dTMP [periplasm]. dTMP transport via diffusion extracellular to periplasm, encoded by phoE [b0241] or ompF [b0929] or ompN [b1377] or ompC [b2215].
- dUMP [extra_organism] ⇌ dUMP [periplasm]. dUMP transport via diffusion extracellular to periplasm, encoded by phoE [b0241] or ompF [b0929] or ompN [b1377] or ompC [b2215].
- D Lactate [extra_organism] ⇌ D Lactate [periplasm]. D lactate transport via diffusion extracellular to periplasm, encoded by phoE [b0241] or ompF [b0929] or ompN [b1377] or ompC [b2215].
- Ethanolamine [extra_organism] ⇌ Ethanolamine [periplasm]. ethanolamine transport via diffusion extracellular, encoded by phoE [b0241] or ompF [b0929] or ompN [b1377] or ompC [b2215].
- ethanesulfonate [extra_organism] ⇌ ethanesulfonate [periplasm]. ethanesulfonate transport via diffusion extracellular to periplasm, encoded by phoE [b0241] or ompF [b0929] or ompN [b1377] or ompC [b2215].
- Ethanol [extra_organism] ⇌ Ethanol [periplasm]. ethanol transport via diffusion extracellular to periplasm, encoded by phoE [b0241] or ompF [b0929] or ompN [b1377] or ompC [b2215].
- D Fructose 6 phosphate [extra_organism] ⇌ D Fructose 6 phosphate [periplasm]. fructose 6 phosphate transport via diffusion extracellular to periplasm, encoded by phoE [b0241] or ompF [b0929] or ompN [b1377] or ompC [b2215].
- Formaldehyde [extra_organism] ⇌ Formaldehyde [periplasm]. formaldehyde transport via diffusion extracellular to periplasm, encoded by phoE [b0241] or ompF [b0929] or ompN [b1377] or ompC [b2215].
- Fe2 [extra_organism] ⇌ Fe2 [periplasm]. iron II transport via diffusion extracellular to periplasm, encoded by phoE [b0241] or ompF [b0929] or ompN [b1377] or ompC [b2215].
- Fe3 [extra_organism] ⇌ Fe3 [periplasm]. iron III transport via diffusion extracellular to periplasm, encoded by phoE [b0241] or ompF [b0929] or ompN [b1377] or ompC [b2215].
- Formate [extra_organism] ⇌ Formate [periplasm]. formate transport via diffusion extracellular to periplasm, encoded by phoE [b0241] or ompF [b0929] or ompN [b1377] or ompC [b2215].
- fructoselysine [extra_organism] ⇌ fructoselysine [periplasm]. fructoselysine transporter via diffusion extracellular, encoded by phoE [b0241] or ompF [b0929] or ompN [b1377] or ompC [b2215].
- D Fructuronate [extra_organism] ⇌ D Fructuronate [periplasm]. D fructuronate transport via diffusion extracellular, encoded by phoE [b0241] or ompF [b0929] or ompN [b1377] or ompC [b2215].
- D Fructose [extra_organism] ⇌ D Fructose [periplasm]. D fructose transport via diffusion extracellular to periplasm, encoded by phoE [b0241] or ompF [b0929] or ompN [b1377] or ompC [b2215].
- L Fucose [extra_organism] ⇌ L Fucose [periplasm]. L fucose transport via diffusion extracellular to periplasm, encoded by phoE [b0241] or ompF [b0929] or ompN [b1377] or ompC [b2215].
- Fumarate [extra_organism] ⇌ Fumarate [periplasm]. Fumarate transport via diffusion extracellular to periplasm, encoded by phoE [b0241] or ompF [b0929] or ompN [b1377] or ompC [b2215].
- D Glucose 1 phosphate [extra_organism] ⇌ D Glucose 1 phosphate [periplasm]. D glucose 1 phosphate transport via diffusion, encoded by phoE [b0241] or ompF [b0929] or ompN [b1377] or ompC [b2215].
- sn Glycero 3 phosphocholine [extra_organism] ⇌ sn Glycero 3 phosphocholine [periplasm]. glycero 3 phosphocholine transport via diffusion extracellular to periplasm, encoded by phoE [b0241] or ompF [b0929] or ompN [b1377] or ompC [b2215].
- sn Glycero 3 phosphoethanolamine [extra_organism] ⇌ sn Glycero 3 phosphoethanolamine [periplasm]. glycero 3 phosphoethanolamine transport via diffusion extracellular to periplasm, encoded by phoE [b0241] or ompF [b0929] or ompN [b1377] or ompC [b2215].
- Glycerophosphoglycerol [extra_organism] ⇌ Glycerophosphoglycerol [periplasm]. glycerophoglycerol transport via diffusion extracellular to periplasm, encoded by phoE [b0241] or ompF [b0929] or ompN [b1377] or ompC [b2215].
- sn Glycero 3 phospho 1 inositol [extra_organism] ⇌ sn Glycero 3 phospho 1 inositol [periplasm]. glycero 3 phospho 1 inositol transport via diffusion extracellular to periplasm, encoded by phoE [b0241] or ompF [b0929] or ompN [b1377] or ompC [b2215].
- Glycerophosphoserine [extra_organism] ⇌ Glycerophosphoserine [periplasm]. glycerophosphserine transport via diffusion extracellular to periplasm, encoded by phoE [b0241] or ompF [b0929] or ompN [b1377] or ompC [b2215].
- D Glucose 6 phosphate [extra_organism] ⇌ D Glucose 6 phosphate [periplasm]. glucose 6 phosphate transport via diffusion extracellular to periplasm, encoded by phoE [b0241] or ompF [b0929] or ompN [b1377] or ompC [b2215].
- alpha D Galactose 1 phosphate [extra_organism] ⇌ alpha D Galactose 1 phosphate [periplasm]. D galactose 1 phosphate transport via diffusion extracellular to periplasm, encoded by phoE [b0241] or ompF [b0929] or ompN [b1377] or ompC [b2215].
- beta D Galactose [extra_organism] ⇌ beta D Galactose [periplasm]. beta D galactose transport via diffusion extracellular to periplasm, encoded by phoE [b0241] or ompF [b0929] or ompN [b1377] or ompC [b2215].
- L Galactonate [extra_organism] ⇌ L Galactonate [periplasm]. L galactonate transport via diffusion extracellular to periplasm, encoded by ompC [b2215] or ompN [b1377] or ompF [b0929] or phoE [b0241].
- D Galactonate [extra_organism] ⇌ D Galactonate [periplasm]. D galactonate transport via diffusion extracellular to periplasm, encoded by phoE [b0241] or ompF [b0929] or ompN [b1377] or ompC [b2215].
- D Galactarate [extra_organism] ⇌ D Galactarate [periplasm]. D galactarte transport via diffusion extracellular to periplasm, encoded by phoE [b0241] or ompF [b0929] or ompN [b1377] or ompC [b2215].
- Galactitol [extra_organism] ⇌ Galactitol [periplasm]. Galactitol transport via diffusion extracellular to periplasm, encoded by phoE [b0241] or ompF [b0929] or ompN [b1377] or ompC [b2215].
- D Galacturonate [extra_organism] ⇌ D Galacturonate [periplasm]. D galacturonate transport via diffusion extracellular to periplasm, encoded by phoE [b0241] or ompF [b0929] or ompN [b1377] or ompC [b2215].
- D Galactose [extra_organism] ⇌ D Galactose [periplasm]. D galactose transport via diffusion extracellular to periplasm, encoded by phoE [b0241] or ompF [b0929] or ompN [b1377] or ompC [b2215].
- D Glucosamine 6 phosphate [extra_organism] ⇌ D Glucosamine 6 phosphate [periplasm]. D glucosamine 6 phosphate transport via diffusion extracellular to periplasm, encoded by phoE [b0241] or ompF [b0929] or ompN [b1377] or ompC [b2215].
- D Glucosamine [extra_organism] ⇌ D Glucosamine [periplasm]. D glucosamine transport via diffusion extracellular to periplasm, encoded by phoE [b0241] or ompF [b0929] or ompN [b1377] or ompC [b2215].
- gamma butyrobetaine [extra_organism] ⇌ gamma butyrobetaine [periplasm]. gamma butyrobetaine transport via diffusion extracellular to periplasm, encoded by phoE [b0241] or ompF [b0929] or ompN [b1377] or ompC [b2215].
- GDP [extra_organism] ⇌ GDP [periplasm]. GDP transport via diffusion extracellular to periplasm, encoded by phoE [b0241] or ompN [b1377] or ompC [b2215] or ompF [b0929].
- D Gluconate [extra_organism] ⇌ D Gluconate [periplasm]. D gluconate transport via diffusion extracellular to periplasm, encoded by phoE [b0241] or ompF [b0929] or ompN [b1377] or ompC [b2215].
- D Glucarate [extra_organism] ⇌ D Glucarate [periplasm]. D glucarate transport via diffusion extracellular to periplasm, encoded by phoE [b0241] or ompF [b0929] or ompN [b1377] or ompC [b2215].
- D Glucuronate 1 phosphate [extra_organism] ⇌ D Glucuronate 1 phosphate [periplasm]. D glucuronate 1 phosphate transport via diffusion extracellular to periplasm, encoded by phoE [b0241] or ompF [b0929] or ompN [b1377] or ompC [b2215].
- D Glucuronate [extra_organism] ⇌ D Glucuronate [periplasm]. D glucuronat transport via diffusion extracellular to periplasm, encoded by phoE [b0241] or ompF [b0929] or ompN [b1377] or ompC [b2215].
- D Glucose [extra_organism] ⇌ D Glucose [periplasm]. glucose transport via diffusion extracellular to periplasm, encoded by phoE [b0241] or ompF [b0929] or ompN [b1377] or ompC [b2215].
- L Glutamine [extra_organism] ⇌ L Glutamine [periplasm]. L glutamine transport via diffusion extracellular to periplasm, encoded by ompF [b0929] or ompN [b1377] or ompC [b2215] or phoE [b0241].
- L Glutamate [extra_organism] ⇌ L Glutamate [periplasm]. L glutamate transport via diffusion extracellular to periplasm, encoded by phoE [b0241] or ompF [b0929] or ompN [b1377] or ompC [b2215].
- D Glyceraldehyde [extra_organism] ⇌ D Glyceraldehyde [periplasm]. Glyceraldehyde transport via diffusion extracellular to periplasm, encoded by phoE [b0241] or ompF [b0929] or ompN [b1377] or ompC [b2215].